AGORA2 Escherichia coli P0299438 3: Thiamine metabolism
Organism: Escherichia coli P0299438 3
14 reactions and 14 genes.

reaction | equation | compartment | EC | gene rule | PMID
AHMMPS: 4-amino-5-hydroxymethyl-2-methylpyrimidine synthetase | 5-amino-1-(5-phospho-D-ribosyl)imidazole + Water → 4-Amino-5-hydroxymethyl-2-methylpyrimidine + glycolaldehyde + 0.5 O2 + hydrogenphosphate | cytosol | - | ECP02994383_RS22615 | -
HMPK1: hydroxymethylpyrimidine kinase (ATP) | 4-Amino-5-hydroxymethyl-2-methylpyrimidine + ATP → 4-Amino-2-methyl-5-phosphomethylpyrimidine + ADP + proton | cytosol | 2.7.1.49 | ECP02994383_RS12050 | -
PMPK: phosphomethylpyrimidine kinase | 4-Amino-2-methyl-5-phosphomethylpyrimidine + ATP → 2-Methyl-4-amino-5-hydroxymethylpyrimidine diphosphate + ADP | cytosol | 2.7.4.7 | 1116038.3.2340_18.peg | -
TMPPP: thiamine-phosphate diphosphorylase | 2-Methyl-4-amino-5-hydroxymethylpyrimidine diphosphate + 4-Methyl-5-(2-phosphoethyl)-thiazole + proton → Diphosphate + Thiamin monophosphate | cytosol | 2.5.1.3 | ECP02994383_RS22610 | -
THMP: Thiamin Phosphatase | Water + Thiamin monophosphate → hydrogenphosphate + Thiamin | cytosol | 3.1.3.1, 3.1.3.100, 3.1.3.2 | - | -
TMK: thiamine kinase | ATP + Thiamin → ADP + proton + Thiamin monophosphate | cytosol | 2.7.1.89 | ECP02994383_RS05915 | -
TMPK: thiamine-phosphate kinase | ATP + Thiamin monophosphate → ADP + Thiamine diphosphate | cytosol | 2.7.4.16 | ECP02994383_RS02210 | -
TMPPP_1: Thiamine-phosphate diphosphorylase | 2-Methyl-4-amino-5-hydroxymethylpyrimidine diphosphate + 4-Methyl-5-[2-(phosphonooxy)ethyl]-1,3-thiazole-2-carboxylate + 2 proton ⇌ Carbon dioxide + Diphosphate + Thiamin monophosphate | cytosol | - | 1116038.3.4412_5.peg | -
AMPMS2: 4-amino-2-methyl-5-phosphomethylpyrimidine synthetase | 5-amino-1-(5-phospho-D-ribosyl)imidazole + Water + Nicotinamide adenine dinucleotide → 4-Amino-2-methyl-5-phosphomethylpyrimidine + 2 Formate + 3 proton + Nicotinamide adenine dinucleotide - reduced | cytosol | - | - | -
AMPMS3: 4-amino-2-methyl-5-phosphomethylpyrimidine synthetase | 5-amino-1-(5-phospho-D-ribosyl)imidazole + S-Adenosyl-L-methionine → 4-Amino-2-methyl-5-phosphomethylpyrimidine + carbon monoxide + 5-Deoxyadenosine + Formate + 2 proton + L-methionine | cytosol | - | 1116038.3.4413_16.peg | -
HETZK: hydroxyethylthiazole kinase | 4-Methyl-5-(2-hydroxyethyl)-thiazole + ATP → 4-Methyl-5-(2-phosphoethyl)-thiazole + ADP + proton | cytosol | 2.7.1.50 | ECP02994383_RS12055 | -
THII: tRNA uracil 4-sulfurtransferase | Adenylyl-[ThiS protein] + S-sulfanylcysteine-[IscS protein] + Nicotinamide adenine dinucleotide phosphate - reduced ⇌ AMP + HS-[IscS protein] + Nicotinamide adenine dinucleotide phosphate + Thiocarboxy-[ThiS protein] | cytosol | - | 1116038.3.435_21.peg | -
DXYTST: Thiazole synthase | 1-deoxy-D-xylulose 5-phosphate + Iminoglycine + Thiocarboxy-[ThiS protein] ⇌ 2-[(2R,5Z)-2-Carboxy-4-methylthiazol-5(2H)-ylidene]ethyl phosphate + 2 Water + proton + [ThiS protein] | cytosol | - | 1116038.3.4409.peg | -
THZPSN: thiazole phosphate synthesis | ATP + L-cysteine + 1-deoxy-D-xylulose 5-phosphate + L-tyrosine → 4-Hydroxy-benzyl alcohol + 4-Methyl-5-(2-phosphoethyl)-thiazole + L-alanine + AMP + Carbon dioxide + Water + proton + Diphosphate | cytosol | - | ECP02994383_RS22600 and unknown genes and ECP02994383_RS22595 and ECP02994383_RS22605 | -

Genes: ECP02994383_RS22615, 1116038.3.4413_16.peg, 1116038.3.4409.peg, ECP02994383_RS12055, ECP02994383_RS12050, 1116038.3.2340_18.peg, 1116038.3.435_21.peg, ECP02994383_RS22600, ECP02994383_RS22595, ECP02994383_RS22605, ECP02994383_RS05915, ECP02994383_RS02210, ECP02994383_RS22610, 1116038.3.4412_5.peg